AGORA2 Blautia massiliensis GD9: Phenylalanine metabolism
Organism: Blautia massiliensis GD9
10 reactions and 14 genes.

1. 3-deoxy-D-arabino-heptulosonate 7-phosphate synthetase (DDPA), EC 4.1.2.15
   D-Erythrose 4-phosphate + H2O + Phosphoenolpyruvate → 2-Dehydro-3-deoxy-D-arabino-heptonate 7-phosphate + phosphate  (cytosol)
   Genes: unknown genes and BN3261_RS02160
   MetaNetX MNXR1486

2. 3-dehydroquinate synthase (DHQS), EC 4.2.3.4
   2-Dehydro-3-deoxy-D-arabino-heptonate 7-phosphate → 3-Dehydroquinate + phosphate  (cytosol)
   Genes: BN3261_RS07140
   MetaNetX MNXR1594

3. 3-dehydroquinate dehydratase, irreversible (DHQTi), EC 4.2.1.10
   3-Dehydroquinate → 3-Dehydroshikimate + H2O  (cytosol)
   Genes: BN3261_RS02350
   MetaNetX MNXR55233

4. shikimate dehydrogenase (SHK3Dr), EC 1.1.1.25
   3-Dehydroshikimate + H+ + NADPH ⇌ NADP+ + Shikimate  (cytosol)
   Genes: BN3261_RS02355 or BN3261_RS02675 or BN3261_RS02335
   MetaNetX MNXR55917

5. shikimate kinase (SHKK), EC 2.7.1.71
   ATP + Shikimate → ADP + H+ + Shikimate 5-phosphate  (cytosol)
   Genes: BN3261_RS03535 or BN3261_RS13395 or BN3261_RS02315
   MetaNetX MNXR4842

6. 3-phosphoshikimate 1-carboxyvinyltransferase (PSCVT), EC 2.5.1.19
   Phosphoenolpyruvate + Shikimate 5-phosphate ⇌ 5-O-(1-Carboxyvinyl)-3-phosphoshikimate + phosphate  (cytosol)
   Genes: BN3261_RS07390
   MetaNetX MNXR4464

7. chorismate synthase (CHORS), EC 4.2.3.5
   5-O-(1-Carboxyvinyl)-3-phosphoshikimate → chorismate + phosphate  (cytosol)
   Genes: BN3261_RS07655
   MetaNetX MNXR1160

8. L-arogenate:2-oxoglutarate aminotransferase (LARGNAT), EC 2.6.1.57
   L-Arogenate + Oxaloacetate ⇌ L-aspartate + Prephenate  (cytosol)
   Genes: BN3261_RS15090
   MetaNetX MNXR8691

9. prephenate dehydratase (PPNDH), EC 4.2.1.51
   H+ + Prephenate → CO2 + H2O + keto-phenylpyruvate  (cytosol)
   Genes: BN3261_RS00730
   MetaNetX MNXR4404

10. Phenylalanine Transaminase (PHETA1), EC 2.6.1.1, 2.6.1.42, 2.6.1.5, 2.6.1.57, 2.6.1.58, 2.6.1.9
   2-Oxoglutarate + L-phenylalanine ⇌ L-glutamate + keto-phenylpyruvate  (cytosol)
   Genes: BN3261_RS15090 or (BN3261_RS15590 and unknown gene)
   Rhea 25155; KEGG R00694; MetaNetX MNXR102631